bigg_iLJ478-sbml3 (dengxiao01/model_contorl): Energy Metabolism
Organism: Thermotoga maritima MSB8
6 reactions and 24 genes.
The model file names no subsystems; reactions are grouped by the subsystem or pathway that their identifiers have in BiGG, VMH, KEGG or MetaCyc, so a group may be only a fragment of its pathway.

reaction | equation | compartment | EC | gene rule | PMID
mnxr100759c3 | NADH + Ferredoxin (reduced form 4:2) -> 2 H2 + Ferredoxin (oxidized form 4:2) + NAD(+) | cytoplasm | - | TM_1425 and TM_1426 and TM_1424 | -
mnxr143103c2c3 | 2 Fe(3+) [extracellular region] + Ubiquinol [cytoplasm] -> 2 Fe(2+) [extracellular region] + Ubiquinone [cytoplasm] | several | - | - | -
mnxr143400c3 | FADH2 + Ubiquinone <-> FAD + Ubiquinol | cytoplasm | - | TM_0427 or TM_0428 | -
mnxr150845c3 | sulfur + NADPH -> hydrogen sulfide + NADP(+) | cytoplasm | 1.8.1.18 | - | -
mnxr143256c3c2 | 2 PMF [cytoplasm] + NADH [cytoplasm] + Ubiquinone [cytoplasm] -> 2 PMF [extracellular region] + NAD(+) [cytoplasm] + Ubiquinol [cytoplasm] | several | - | TM_0010 or TM_0012 or TM_0201 or TM_0228 or TM_1105 or TM_1211 or TM_1212 or TM_1213 or TM_1214 or TM_1215 or TM_1216 | -
mnxr96134c2c3 | 10 PMF [extracellular region] + 3 H(+) [cytoplasm] + 3 ADP [cytoplasm] + 3 phosphate [cytoplasm] -> 10 PMF [cytoplasm] + 3 ATP [cytoplasm] + 3 H2O [cytoplasm] | several | - | atpA;TM_1612 and atpD;TM_1610 and atpH;TM_1613 and atpC;TM_1609 and atpF;TM_1614 and atpE;TM_1615 and atpG;TM_1611 and atpB;TM_1616 | -

Genes: TM_1425, TM_1426, TM_1424, TM_0010, TM_0012, TM_0201, TM_0228, TM_1105, TM_1211, TM_1212, TM_1213, TM_1214, TM_1215, TM_1216, TM_0427, TM_0428, atpA;TM_1612, atpD;TM_1610, atpH;TM_1613, atpC;TM_1609, atpF;TM_1614, atpE;TM_1615, atpG;TM_1611, atpB;TM_1616